Biosynthesis of cofactors - Aestuarium zhoushanense
KEGG pathway rbz01240
Organism: Aestuarium zhoushanense (Prokaryotes > Bacteria > Alphaproteobacteria > Aestuarium)
The steps and any description are KEGG's general ones. This genome's genes are matched to them by orthology.
Class: Pathway map

[Cobalamin biosynthesis, cobyrinate a,c-diamide => cobalamin (module M00122, complete in this genome)]
1) Cob(II)yrinate a,c diamide => Adenosyl cobyrinate a,c diamide. 2 ATP + 2 Cob(II)yrinate a,c diamide + [Reduced NADPH---hemoprotein reductase] <=> 2 Triphosphate + 2 Adenosyl cobyrinate a,c diamide + [Oxidized NADPH---hemoprotein reductase] (R12184, EC 2.5.1.17). Catalysed by cob(I)alamin adenosyltransferase: B9057_00855; cob(I)alamin adenosyltransferase: B9057_00395.
2) Adenosyl cobyrinate a,c diamide => Adenosyl cobyrinate hexaamide. Adenosyl cobyrinate a,c diamide + 4 L-Glutamine + 4 ATP + 4 H2O <=> Adenosyl cobyrinate hexaamide + 4 L-Glutamate + 4 Orthophosphate + 4 ADP (R05225, EC 6.3.5.10). Catalysed by adenosylcobyric acid synthase: B9057_10360.
3) Adenosyl cobyrinate hexaamide => Adenosyl cobinamide. ATP + Adenosyl cobyrinate hexaamide + (R)-1-Aminopropan-2-ol <=> ADP + Orthophosphate + Adenosyl cobinamide (R07302, EC 6.3.1.10). Catalysed by cobalamin biosynthesis protein CobC: B9057_00455; adenosylcobinamide-phosphate synthase: B9057_00450.
4) Adenosyl cobinamide => Adenosyl cobinamide phosphate. Adenosyl cobinamide + ATP <=> Adenosyl cobinamide phosphate + ADP (R05221, EC 2.7.1.156). Catalysed by adenosylcobinamide kinase / adenosylcobinamide-phosphate guanylyltransferase: B9057_02355. Alternatively: Adenosyl cobinamide + GTP <=> Adenosyl cobinamide phosphate + GDP (R06558, EC 2.7.1.156). Catalysed by adenosylcobinamide kinase / adenosylcobinamide-phosphate guanylyltransferase: B9057_02355.
  Alternative to steps 3-4: Adenosyl cobyrinate hexaamide => Adenosyl cobinamide phosphate. Adenosyl cobyrinate hexaamide + D-1-Aminopropan-2-ol O-phosphate + ATP <=> Adenosyl cobinamide phosphate + ADP + Orthophosphate (R06529, EC 6.3.1.10). Catalysed by cobalamin biosynthesis protein CobC: B9057_00455; adenosylcobinamide-phosphate synthase: B9057_00450.
5) Adenosyl cobinamide phosphate => Adenosine-GDP-cobinamide. Adenosyl cobinamide phosphate + GTP <=> Adenosine-GDP-cobinamide + Diphosphate (R05222, EC 2.7.7.62). Catalysed by adenosylcobinamide kinase / adenosylcobinamide-phosphate guanylyltransferase: B9057_02355.
6) New starting compound: Dimethylbenzimidazole => N1-(5-Phospho-alpha-D-ribosyl)-5,6-dimethylbenzimidazole. Nicotinate D-ribonucleotide + Dimethylbenzimidazole <=> Nicotinate + N1-(5-Phospho-alpha-D-ribosyl)-5,6-dimethylbenzimidazole + H+ (R04148, EC 2.4.2.21). Catalysed by nicotinate-nucleotide--dimethylbenzimidazole phosphoribosyltransferase: B9057_10740.
7) N1-(5-Phospho-alpha-D-ribosyl)-5,6-dimethylbenzimidazole => alpha-Ribazole. N1-(5-Phospho-alpha-D-ribosyl)-5,6-dimethylbenzimidazole + H2O <=> alpha-Ribazole + Orthophosphate (R04594, EC 3.1.3.73). Catalysed by alpha-ribazole phosphatase: B9057_02350.
8) Adenosine-GDP-cobinamide + alpha-Ribazole => Cobamide coenzyme. Cobamide coenzyme + GMP <=> Adenosine-GDP-cobinamide + alpha-Ribazole (R05223, EC 2.7.8.26). Catalysed by adenosylcobinamide-GDP ribazoletransferase: B9057_10745.

[Pyrimidine ribonucleotide biosynthesis, UMP => UDP/UTP,CDP/CTP (module M00052, complete in this genome)]
1) UMP <=> UDP. ATP + UMP <=> ADP + UDP (R00158, EC 2.7.4.22). Catalysed by uridylate kinase: B9057_06520.
2) UDP <=> UTP. ATP + UDP <=> ADP + UTP (R00156, EC 2.7.4.6). Catalysed by nucleoside-diphosphate kinase: B9057_08305.
3) UTP => CTP. ATP + UTP + Ammonia <=> ADP + Orthophosphate + CTP (R00571, EC 6.3.4.2). Catalysed by CTP synthase: B9057_10835. Alternatively: ATP + UTP + L-Glutamine + H2O <=> ADP + Orthophosphate + CTP + L-Glutamate (R00573, EC 6.3.4.2). Catalysed by CTP synthase: B9057_10835.
4) CTP <=> CDP. ATP + CDP <=> ADP + CTP (R00570, EC 2.7.4.6). Catalysed by nucleoside-diphosphate kinase: B9057_08305.

[Coenzyme A biosynthesis, pantothenate => CoA (module M00120, complete in this genome)]
1) Pantothenate => D-4'-Phosphopantothenate. ATP + Pantothenate <=> ADP + D-4'-Phosphopantothenate (R03018, EC 2.7.1.33). Catalysed by type III pantothenate kinase: B9057_08740.
2) D-4'-Phosphopantothenate => (R)-4'-Phosphopantothenoyl-L-cysteine. CTP + D-4'-Phosphopantothenate + L-Cysteine <=> CMP + Diphosphate + (R)-4'-Phosphopantothenoyl-L-cysteine (R04231, EC 6.3.2.5). Catalysed by phosphopantothenoylcysteine decarboxylase / phosphopantothenate---cysteine ligase: B9057_02370.
3) (R)-4'-Phosphopantothenoyl-L-cysteine => Pantetheine 4'-phosphate. (R)-4'-Phosphopantothenoyl-L-cysteine <=> Pantetheine 4'-phosphate + CO2 (R03269, EC 4.1.1.36). Catalysed by phosphopantothenoylcysteine decarboxylase / phosphopantothenate---cysteine ligase: B9057_02370.
4) Pantetheine 4'-phosphate => Dephospho-CoA. ATP + Pantetheine 4'-phosphate <=> Diphosphate + Dephospho-CoA (R03035, EC 2.7.7.3). Catalysed by pantetheine-phosphate adenylyltransferase: B9057_08425.
5) Dephospho-CoA => CoA. ATP + Dephospho-CoA <=> ADP + CoA (R00130, EC 2.7.1.24). Catalysed by dephospho-CoA kinase: B9057_13850.

[Molybdenum cofactor biosynthesis, GTP => molybdenum cofactor (module M00880, complete in this genome)]
1) GTP => (8S)-3',8-Cyclo-7,8-dihydroguanosine 5'-triphosphate. GTP + S-Adenosyl-L-methionine + Reduced acceptor <=> (8S)-3',8-Cyclo-7,8-dihydroguanosine 5'-triphosphate + 5'-Deoxyadenosine + L-Methionine + Acceptor (R09394, EC 4.1.99.22). Catalysed by GTP 3',8-cyclase: B9057_08935.
2) (8S)-3',8-Cyclo-7,8-dihydroguanosine 5'-triphosphate => Precursor Z. (8S)-3',8-Cyclo-7,8-dihydroguanosine 5'-triphosphate + H2O <=> Precursor Z + Diphosphate (R11372, EC 4.6.1.17). Catalysed by cyclic pyranopterin monophosphate synthase: B9057_05855.
3) Precursor Z => Molybdopterin. Precursor Z + 2 Thiocarboxy-[sulfur-carrier protein] <=> Molybdopterin + 2 Sulfur-carrier protein (R09395, EC 2.8.1.12). Catalysed by molybdopterin synthase catalytic subunit: B9057_11765.
4) Molybdopterin => Adenylated molybdopterin. ATP + Molybdopterin <=> Diphosphate + Adenylated molybdopterin (R09726, EC 2.7.7.75). Catalysed by molybdopterin adenylyltransferase: B9057_11600.
5) Adenylated molybdopterin => Molybdoenzyme molybdenum cofactor. Adenylated molybdopterin + Molybdate <=> Molybdoenzyme molybdenum cofactor + AMP + H2O (R09735, EC 2.10.1.1). Catalysed by molybdopterin molybdotransferase: B9057_05850.

[Adenine ribonucleotide biosynthesis, IMP => ADP,ATP (module M00049, complete in this genome)]
1) IMP => N6-(1,2-Dicarboxyethyl)-AMP. GTP + IMP + L-Aspartate <=> GDP + Orthophosphate + N6-(1,2-Dicarboxyethyl)-AMP (R01135, EC 6.3.4.4). Catalysed by adenylosuccinate synthase: B9057_10825.
2) N6-(1,2-Dicarboxyethyl)-AMP => AMP. N6-(1,2-Dicarboxyethyl)-AMP <=> Fumarate + AMP (R01083, EC 4.3.2.2). Catalysed by adenylosuccinate lyase: B9057_05475.
3) AMP => ADP. ATP + AMP <=> 2 ADP (R00127, EC 2.7.4.3). Catalysed by adenylate kinase: B9057_01095.
4) ADP => ATP. ATP + NDP <=> ADP + Nucleoside triphosphate (R00331, EC 2.7.4.6). Catalysed by nucleoside-diphosphate kinase: B9057_08305.

[C1-unit interconversion, prokaryotes (module M00140, complete in this genome)]
1) Tetrahydrofolate => 5,10-Methylenetetrahydrofolate. 5,10-Methylenetetrahydrofolate + Glycine + H2O <=> Tetrahydrofolate + L-Serine (R00945, EC 2.1.2.1). Catalysed by glycine hydroxymethyltransferase: glyA (B9057_09525).
2) 5,10-Methylenetetrahydrofolate <=> 5,10-Methenyltetrahydrofolate. 5,10-Methylenetetrahydrofolate + NADP+ <=> 5,10-Methenyltetrahydrofolate + NADPH (R01220, EC 1.5.1.5). Catalysed by methylenetetrahydrofolate dehydrogenase (NADP+) / methenyltetrahydrofolate cyclohydrolase: B9057_09745.
3) 5,10-Methenyltetrahydrofolate <=> 10-Formyltetrahydrofolate. 5,10-Methenyltetrahydrofolate + H2O <=> 10-Formyltetrahydrofolate + H+ (R01655, EC 3.5.4.9). Catalysed by methylenetetrahydrofolate dehydrogenase (NADP+) / methenyltetrahydrofolate cyclohydrolase: B9057_09745.
4) 10-Formyltetrahydrofolate => Tetrahydrofolate. Tetrahydrofolate + Formate + ATP <=> ADP + Orthophosphate + 10-Formyltetrahydrofolate (R00943, EC 6.3.4.3). Catalysed by formate--tetrahydrofolate ligase: B9057_09750.

[Lipoic acid biosynthesis, plants and bacteria, octanoyl-ACP => dihydrolipoyl-E2/H (module M00881, complete in this genome)]
1) Octanoyl-[acp] => [Lipoyl-carrier protein E2]-N6-octanoyl-L-lysine. Octanoyl-[acp] + Lipoyl-carrier protein E2 <=> [Lipoyl-carrier protein E2]-N6-octanoyl-L-lysine + Acyl-carrier protein (R12427, EC 2.3.1.181). Catalysed by lipoyl(octanoyl) transferase: B9057_03700.
2) [Lipoyl-carrier protein E2]-N6-octanoyl-L-lysine => Enzyme N6-(dihydrolipoyl)lysine. [Lipoyl-carrier protein E2]-N6-octanoyl-L-lysine + [Fe-S] cluster scaffold protein carrying a [4Fe-4S]2+ cluster + 2 S-Adenosyl-L-methionine + 2 Reduced [2Fe-2S] ferredoxin + 8 H+ <=> Enzyme N6-(dihydrolipoyl)lysine + [Fe-S] cluster scaffold protein + 2 Hydrogen sulfide + 4 Fe2+ + 2 L-Methionine + 2 5'-Deoxyadenosine + 2 Oxidized [2Fe-2S] ferredoxin (R12423, EC 2.8.1.8). Catalysed by lipoyl synthase: B9057_06890.
3) From the substrate of step 1: Octanoyl-[acp] => [Glycine cleavage system H]-N6-octanoyl-L-lysine. Octanoyl-[acp] + Glycine cleavage system H <=> [Glycine cleavage system H]-N6-octanoyl-L-lysine + Acyl-carrier protein (R12428, EC 2.3.1.181). Catalysed by lipoyl(octanoyl) transferase: B9057_03700.
4) [Glycine cleavage system H]-N6-octanoyl-L-lysine => Dihydrolipoylprotein. [Glycine cleavage system H]-N6-octanoyl-L-lysine + [Fe-S] cluster scaffold protein carrying a [4Fe-4S]2+ cluster + 2 S-Adenosyl-L-methionine + 2 Reduced [2Fe-2S] ferredoxin + 8 H+ <=> Dihydrolipoylprotein + [Fe-S] cluster scaffold protein + 2 Hydrogen sulfide + 4 Fe2+ + 2 L-Methionine + 2 5'-Deoxyadenosine + 2 Oxidized [2Fe-2S] ferredoxin (R12424, EC 2.8.1.8). Catalysed by lipoyl synthase: B9057_06890.

[Glutathione biosynthesis, glutamate => glutathione (module M00118, complete in this genome)]
1) L-Glutamate => gamma-L-Glutamyl-L-cysteine. ATP + L-Glutamate + L-Cysteine <=> ADP + Orthophosphate + gamma-L-Glutamyl-L-cysteine (R00894, EC 6.3.2.2). Catalysed by glutamate---cysteine ligase: B9057_11630.
2) gamma-L-Glutamyl-L-cysteine => Glutathione. ATP + gamma-L-Glutamyl-L-cysteine + Glycine <=> ADP + Orthophosphate + Glutathione (R00497, EC 6.3.2.3). Catalysed by glutathione synthase: B9057_02330.

[Cobalamin biosynthesis, anaerobic, uroporphyrinogen III => sirohydrochlorin => cobyrinate a,c-diamide (module M00924, partly present)]
1) Uroporphyrinogen III => Precorrin 2. 2 S-Adenosyl-L-methionine + Uroporphyrinogen III <=> 2 S-Adenosyl-L-homocysteine + Precorrin 2 (R03194, EC 2.1.1.107). Catalysed by uroporphyrin-III C-methyltransferase / precorrin-2 dehydrogenase / sirohydrochlorin ferrochelatase: B9057_07990, B9057_09925; uroporphyrin-III C-methyltransferase: B9057_07305.
2) Precorrin 2 => Sirohydrochlorin. Precorrin 2 + NAD+ <=> Sirohydrochlorin + NADH + H+ (R03947, EC 1.3.1.76). Catalysed by uroporphyrin-III C-methyltransferase / precorrin-2 dehydrogenase / sirohydrochlorin ferrochelatase: B9057_07990, B9057_09925.
3) Sirohydrochlorin => Cobalt-sirohydrochlorin. Sirohydrochlorin + Cobalt ion <=> Cobalt-sirohydrochlorin + 2 H+ (R05807, EC 4.99.1.3). Catalysed by sirohydrochlorin cobaltochelatase: B9057_00475.
4) Cobalt-sirohydrochlorin => Cobalt-factor III. Cobalt-sirohydrochlorin + S-Adenosyl-L-methionine <=> Cobalt-factor III + S-Adenosyl-L-homocysteine (R05808, EC 2.1.1.151). Catalysed by precorrin-2/cobalt-factor-2 C20-methyltransferase: B9057_00490.
5) Cobalt-factor III => Cobalt-precorrin 4. S-Adenosyl-L-methionine + Cobalt-factor III + Reduced acceptor <=> S-Adenosyl-L-homocysteine + Cobalt-precorrin 4 + Acceptor (R11580, EC 2.1.1.272). Catalysed by cobalt-precorrin 5A hydrolase / cobalt-factor III methyltransferase / precorrin-3B C17-methyltransferase: B9057_00495.
6) Cobalt-precorrin 4 => Cobalt-precorrin 5A. Cobalt-precorrin 4 + S-Adenosyl-L-methionine <=> Cobalt-precorrin 5A + S-Adenosyl-L-homocysteine (R05810, EC 2.1.1.271). Catalysed by precorrin-4/cobalt-precorrin-4 C11-methyltransferase: B9057_00500.
7) Cobalt-precorrin 5A => Cobalt-precorrin 5B. Cobalt-precorrin 5A + H2O <=> Cobalt-precorrin 5B + Acetaldehyde (R07772, EC 3.7.1.12). Catalysed by cobalt-precorrin 5A hydrolase / cobalt-factor III methyltransferase / precorrin-3B C17-methyltransferase: B9057_00495.
8) Cobalt-precorrin 5B => Cobalt-precorrin 6. Cobalt-precorrin 5B + S-Adenosyl-L-methionine <=> Cobalt-precorrin 6 + S-Adenosyl-L-homocysteine (R07773, EC 2.1.1.195). Catalysed by cobalt-precorrin-5B (C1)-methyltransferase: B9057_07300.
9) Cobalt-precorrin 6 => Cobalt-dihydro-precorrin 6. Cobalt-precorrin 6 + NADH + H+ <=> Cobalt-dihydro-precorrin 6 + NAD+ (R05812, EC 1.3.1.106). Catalysed by precorrin-6A/cobalt-precorrin-6A reductase: B9057_07295.
10) Cobalt-dihydro-precorrin 6 => Cobalt-precorrin 7. Cobalt-dihydro-precorrin 6 + S-Adenosyl-L-methionine <=> Cobalt-precorrin 7 + S-Adenosyl-L-homocysteine + CO2 (R07774, EC 2.1.1.196). Catalysed by precorrin-6B C5,15-methyltransferase / cobalt-precorrin-6B C5,C15-methyltransferase: B9057_00485.
11) Cobalt-precorrin 7 => Cobalt-precorrin 8. Cobalt-precorrin 7 + S-Adenosyl-L-methionine <=> Cobalt-precorrin 8 + S-Adenosyl-L-homocysteine (R07775, EC 2.1.1.289). Catalysed by precorrin-6B C5,15-methyltransferase / cobalt-precorrin-6B C5,C15-methyltransferase: B9057_00485.
12) Cobalt-precorrin 8 <=> Cobyrinate (R05814, EC 5.4.99.60). Catalysed by precorrin-8X/cobalt-precorrin-8 methylmutase: B9057_00480.
13) Cobyrinate => Cob(II)yrinate a,c diamide. Cobyrinate + 2 L-Glutamine + 2 ATP + 2 H2O <=> Cob(II)yrinate a,c diamide + 2 L-Glutamate + 2 ADP + 2 Orthophosphate (R05815, EC 6.3.5.11). Catalysed by cobyrinic acid a,c-diamide synthase: B9057_07310.

[Heme biosynthesis, plants and bacteria, glutamate => heme (module M00121, partly present)]
1) L-Glutamate => L-Glutamyl-tRNA(Glu). tRNA(Glu) + L-Glutamate + ATP <=> L-Glutamyl-tRNA(Glu) + Diphosphate + AMP (R05578, EC 6.1.1.17). Catalysed by glutamyl-tRNA synthetase: B9057_05835, B9057_10930.
2) L-Glutamyl-tRNA(Glu) => (S)-4-Amino-5-oxopentanoate. Reaction R04109. No gene is listed for this step.
3) (S)-4-Amino-5-oxopentanoate => 5-Aminolevulinate. 5-Aminolevulinate <=> (S)-4-Amino-5-oxopentanoate (R02272, EC 5.4.3.8). Catalysed by glutamate-1-semialdehyde 2,1-aminomutase: B9057_07490.
4) 5-Aminolevulinate => Porphobilinogen. 2 5-Aminolevulinate <=> Porphobilinogen + 2 H2O (R00036, EC 4.2.1.24). Catalysed by porphobilinogen synthase: B9057_07175.
5) Porphobilinogen => Hydroxymethylbilane. 4 Porphobilinogen + H2O <=> Hydroxymethylbilane + 4 Ammonia (R00084, EC 2.5.1.61). Catalysed by hydroxymethylbilane synthase: B9057_11380.
6) Hydroxymethylbilane => Uroporphyrinogen III. Hydroxymethylbilane <=> Uroporphyrinogen III + H2O (R03165, EC 4.2.1.75). Catalysed by uroporphyrinogen-III synthase: B9057_13985.
7) Uroporphyrinogen III => Coproporphyrinogen III. Uroporphyrinogen III <=> Coproporphyrinogen III + 4 CO2 (R03197, EC 4.1.1.37). Catalysed by uroporphyrinogen decarboxylase: B9057_11385.
8) Coproporphyrinogen III => Protoporphyrinogen IX. Coproporphyrinogen III + Oxygen <=> Protoporphyrinogen IX + 2 CO2 + 2 H2O (R03220, EC 1.3.3.3). Catalysed by coproporphyrinogen III oxidase: B9057_11395. Alternatively: Coproporphyrinogen III + 2 S-Adenosyl-L-methionine <=> Protoporphyrinogen IX + 2 CO2 + 2 L-Methionine + 2 5'-Deoxyadenosine (R06895, EC 1.3.98.3). Catalysed by oxygen-independent coproporphyrinogen III oxidase: B9057_12710.
9) Protoporphyrinogen IX => Protoporphyrin. Protoporphyrinogen IX + 3 Acceptor <=> Protoporphyrin + 3 Reduced acceptor (R12605, EC 1.3.99.-). Catalysed by protoporphyrinogen IX oxidase: B9057_13835.
10) Protoporphyrin => Heme. Protoporphyrin + Fe2+ <=> Heme + 2 H+ (R00310, EC 4.98.1.1). Catalysed by protoporphyrin/coproporphyrin ferrochelatase: B9057_13690.

[Cobalamin biosynthesis, aerobic, uroporphyrinogen III => precorrin 2 => cobyrinate a,c-diamide (module M00925, partly present)]
1) Uroporphyrinogen III => Precorrin 2. Reaction R03194 (B9057_07990, B9057_09925, B9057_07305), as in step 1 of module M00924.
2) Precorrin 2 => Precorrin 3A. S-Adenosyl-L-methionine + Precorrin 2 <=> S-Adenosyl-L-homocysteine + Precorrin 3A + H+ (R03948, EC 2.1.1.130). Catalysed by precorrin-2/cobalt-factor-2 C20-methyltransferase: B9057_00490.
3) Precorrin 3A => Precorrin 3B. Reaction R05217. No gene is listed for this step.
4) Precorrin 3B => Precorrin 4. S-Adenosyl-L-methionine + Precorrin 3B <=> S-Adenosyl-L-homocysteine + Precorrin 4 (R05180, EC 2.1.1.131). Catalysed by cobalt-precorrin 5A hydrolase / cobalt-factor III methyltransferase / precorrin-3B C17-methyltransferase: B9057_00495.
5) Precorrin 4 => Precorrin 5. S-Adenosyl-L-methionine + Precorrin 4 <=> S-Adenosyl-L-homocysteine + Precorrin 5 (R05181, EC 2.1.1.133). Catalysed by precorrin-4/cobalt-precorrin-4 C11-methyltransferase: B9057_00500.
6) Precorrin 5 => Precorrin 6X. Reaction R05219. No gene is listed for this step.
7) Precorrin 6X => Precorrin 6Y. Precorrin 6Y + NADP+ <=> Precorrin 6X + NADPH + H+ (R05150, EC 1.3.1.54). Catalysed by precorrin-6A/cobalt-precorrin-6A reductase: B9057_07295.
8) Precorrin 6Y => Precorrin 8X. 2 S-Adenosyl-L-methionine + Precorrin 6Y <=> 2 S-Adenosyl-L-homocysteine + Precorrin 8X + CO2 (R05149, EC 2.1.1.132). Catalysed by precorrin-6B C5,15-methyltransferase / cobalt-precorrin-6B C5,C15-methyltransferase: B9057_00485.
9) Precorrin 8X <=> Hydrogenobyrinate (R05177, EC 5.4.99.61). Catalysed by precorrin-8X/cobalt-precorrin-8 methylmutase: B9057_00480.
10) Hydrogenobyrinate => Hydrogenobyrinate a,c diamide. Hydrogenobyrinate + 2 L-Glutamine + 2 ATP + 2 H2O <=> Hydrogenobyrinate a,c diamide + 2 Orthophosphate + 2 L-Glutamate + 2 ADP (R05224, EC 6.3.5.9). Catalysed by cobyrinic acid a,c-diamide synthase: B9057_07310.
11) Hydrogenobyrinate a,c diamide => Cob(II)yrinate a,c diamide. Hydrogenobyrinate a,c diamide + Cobalt ion + ATP + H2O <=> Cob(II)yrinate a,c diamide + Orthophosphate + ADP + H+ (R05227, EC 6.6.1.2). Catalysed by cobaltochelatase CobN: B9057_00405; cobaltochelatase CobS: B9057_09140; cobaltochelatase CobT: B9057_09150.

[Riboflavin biosynthesis, plants and bacteria, GTP => riboflavin/FMN/FAD (module M00125, partly present)]
1) GTP => 2,5-Diamino-6-(5-phospho-D-ribosylamino)pyrimidin-4(3H)-one. GTP + 4 H2O <=> Formate + 2,5-Diamino-6-(5-phospho-D-ribosylamino)pyrimidin-4(3H)-one + 2 Orthophosphate (R00425, EC 3.5.4.25). Catalysed by GTP cyclohydrolase II: B9057_12925; 3,4-dihydroxy 2-butanone 4-phosphate synthase / GTP cyclohydrolase II: B9057_03415.
2) 2,5-Diamino-6-(5-phospho-D-ribosylamino)pyrimidin-4(3H)-one => 5-Amino-6-(5'-phosphoribosylamino)uracil. 2,5-Diamino-6-(5-phospho-D-ribosylamino)pyrimidin-4(3H)-one + H2O <=> 5-Amino-6-(5'-phosphoribosylamino)uracil + Ammonia (R03459, EC 3.5.4.26). Catalysed by diaminohydroxyphosphoribosylaminopyrimidine deaminase / 5-amino-6-(5-phosphoribosylamino)uracil reductase: B9057_03390.
3) 5-Amino-6-(5'-phosphoribosylamino)uracil => 5-Amino-6-(5'-phospho-D-ribitylamino)uracil. 5-Amino-6-(5'-phospho-D-ribitylamino)uracil + NADP+ <=> 5-Amino-6-(5'-phosphoribosylamino)uracil + NADPH + H+ (R03458, EC 1.1.1.193). Catalysed by diaminohydroxyphosphoribosylaminopyrimidine deaminase / 5-amino-6-(5-phosphoribosylamino)uracil reductase: B9057_03390.
4) 5-Amino-6-(5'-phospho-D-ribitylamino)uracil => 5-Amino-6-(1-D-ribitylamino)uracil. Reaction R07280. No gene is listed for this step.
5) New starting compound: D-Ribulose 5-phosphate => L-3,4-Dihydroxybutan-2-one 4-phosphate. D-Ribulose 5-phosphate <=> L-3,4-Dihydroxybutan-2-one 4-phosphate + Formate (R07281, EC 4.1.99.12). Catalysed by 3,4-dihydroxy 2-butanone 4-phosphate synthase / GTP cyclohydrolase II: B9057_03415.
6) 5-Amino-6-(1-D-ribitylamino)uracil + L-3,4-Dihydroxybutan-2-one 4-phosphate => 6,7-Dimethyl-8-(D-ribityl)lumazine. 5-Amino-6-(1-D-ribitylamino)uracil + L-3,4-Dihydroxybutan-2-one 4-phosphate <=> 6,7-Dimethyl-8-(D-ribityl)lumazine + 2 H2O + Orthophosphate (R04457, EC 2.5.1.78). Catalysed by 6,7-dimethyl-8-ribityllumazine synthase: B9057_03420, B9057_11890.
7) 6,7-Dimethyl-8-(D-ribityl)lumazine => Riboflavin. 2 6,7-Dimethyl-8-(D-ribityl)lumazine <=> Riboflavin + 5-Amino-6-(1-D-ribitylamino)uracil (R00066, EC 2.5.1.9). Catalysed by riboflavin synthase: B9057_03410.
8) Riboflavin => FMN. ATP + Riboflavin <=> ADP + FMN (R00549, EC 2.7.1.26). Catalysed by riboflavin kinase / FMN adenylyltransferase: B9057_03010.
9) FMN => FAD. ATP + FMN <=> Diphosphate + FAD (R00161, EC 2.7.7.2). Catalysed by riboflavin kinase / FMN adenylyltransferase: B9057_03010.

[Pimeloyl-ACP biosynthesis, BioC-BioH pathway, malonyl-ACP => pimeloyl-ACP (module M00572, partly present)]
1) Malonyl-[acyl-carrier protein] => Malonyl-[acp] methyl ester. Reaction R09543. No gene is listed for this step.
2) Malonyl-[acp] methyl ester => 3-Ketoglutaryl-[acp] methyl ester. Malonyl-[acp] methyl ester + Malonyl-[acyl-carrier protein] <=> 3-Ketoglutaryl-[acp] methyl ester + CO2 + Acyl-carrier protein (R10115, EC 2.3.1.179, 2.3.1.41). Catalysed by 3-oxoacyl-[acyl-carrier-protein] synthase I: B9057_01410; 3-oxoacyl-[acyl-carrier-protein] synthase II: B9057_05570.
3) 3-Ketoglutaryl-[acp] methyl ester => 3-Hydroxyglutaryl-[acp] methyl ester. 3-Ketoglutaryl-[acp] methyl ester + NADPH + H+ <=> 3-Hydroxyglutaryl-[acp] methyl ester + NADP+ (R10116, EC 1.1.1.100). Catalysed by 3-oxoacyl-[acyl-carrier protein] reductase: B9057_05550, B9057_08710.
4) 3-Hydroxyglutaryl-[acp] methyl ester => Enoylglutaryl-[acp] methyl ester. 3-Hydroxyglutaryl-[acp] methyl ester <=> Enoylglutaryl-[acp] methyl ester + H2O (R10117, EC 4.2.1.59). Catalysed by 3-hydroxyacyl-[acyl-carrier-protein] dehydratase: B9057_06560.
5) Enoylglutaryl-[acp] methyl ester => Glutaryl-[acp] methyl ester. Enoylglutaryl-[acp] methyl ester + NADPH + H+ <=> Glutaryl-[acp] methyl ester + NADP+ (R10118, EC 1.3.1.10). Catalysed by enoyl-[acyl-carrier protein] reductase I: B9057_01405, B9057_05905, B9057_06110, B9057_14605.
6) Glutaryl-[acp] methyl ester => 3-Ketopimeloyl-[acp] methyl ester. Glutaryl-[acp] methyl ester + Malonyl-[acyl-carrier protein] <=> 3-Ketopimeloyl-[acp] methyl ester + CO2 + Acyl-carrier protein (R10119, EC 2.3.1.179, 2.3.1.41). Catalysed by 3-oxoacyl-[acyl-carrier-protein] synthase I: B9057_01410; 3-oxoacyl-[acyl-carrier-protein] synthase II: B9057_05570.
7) 3-Ketopimeloyl-[acp] methyl ester => 3-Hydroxypimeloyl-[acp] methyl ester. 3-Ketopimeloyl-[acp] methyl ester + NADPH + H+ <=> 3-Hydroxypimeloyl-[acp] methyl ester + NADP+ (R10120, EC 1.1.1.100). Catalysed by 3-oxoacyl-[acyl-carrier protein] reductase: B9057_05550, B9057_08710.
8) 3-Hydroxypimeloyl-[acp] methyl ester => Enoylpimeloyl-[acp] methyl ester. 3-Hydroxypimeloyl-[acp] methyl ester <=> Enoylpimeloyl-[acp] methyl ester + H2O (R10121, EC 4.2.1.59). Catalysed by 3-hydroxyacyl-[acyl-carrier-protein] dehydratase: B9057_06560.
9) Enoylpimeloyl-[acp] methyl ester => Pimeloyl-[acyl-carrier protein] methyl ester. Enoylpimeloyl-[acp] methyl ester + NADPH + H+ <=> Pimeloyl-[acyl-carrier protein] methyl ester + NADP+ (R10122, EC 1.3.1.10). Catalysed by enoyl-[acyl-carrier protein] reductase I: B9057_01405, B9057_05905, B9057_06110, B9057_14605.
10) Pimeloyl-[acyl-carrier protein] methyl ester => Pimeloyl-[acyl-carrier protein]. Reaction R09725. No gene is listed for this step.

[Ubiquinone biosynthesis, prokaryotes, chorismate (+ polyprenyl-PP) => ubiquinol (module M00117, partly present)]
1) Chorismate <=> 4-Hydroxybenzoate. Reaction R01302. No gene is listed for this step.
2) 4-Hydroxybenzoate + all-trans-Polyprenyl diphosphate => 4-Hydroxy-3-polyprenylbenzoate. all-trans-Polyprenyl diphosphate + 4-Hydroxybenzoate <=> 4-Hydroxy-3-polyprenylbenzoate + Diphosphate (R05000, EC 2.5.1.39). Catalysed by 4-hydroxybenzoate polyprenyltransferase: B9057_11645.
3) 4-Hydroxy-3-polyprenylbenzoate => 2-Polyprenylphenol. Reaction R04985. No gene is listed for this step.
4) 2-Polyprenylphenol => 2-Polyprenyl-6-hydroxyphenol. Reaction R08768. No gene is listed for this step.
5) 2-Polyprenyl-6-hydroxyphenol => 2-Polyprenyl-6-methoxyphenol. 2-Polyprenyl-6-hydroxyphenol + S-Adenosyl-L-methionine <=> 2-Polyprenyl-6-methoxyphenol + S-Adenosyl-L-homocysteine (R08769, EC 2.1.1.222). Catalysed by 2-polyprenyl-6-hydroxyphenyl methylase / 3-demethylubiquinone-9 3-methyltransferase: B9057_13660.
6) 2-Polyprenyl-6-methoxyphenol => 2-Methoxy-6-all-trans-polyprenyl-1,4-benzoquinol. 2-Polyprenyl-6-methoxyphenol + Oxygen <=> 2-Methoxy-6-all-trans-polyprenyl-1,4-benzoquinol + H2O (R12658, EC 1.14.13.-). Catalysed by 2-octaprenyl-6-methoxyphenol hydroxylase: B9057_03655.
7) 2-Methoxy-6-all-trans-polyprenyl-1,4-benzoquinol => 5-Methoxy-2-methyl-3-(all-trans-polyprenyl)benzene-1,4-diol. S-Adenosyl-L-methionine + 2-Methoxy-6-all-trans-polyprenyl-1,4-benzoquinol <=> S-Adenosyl-L-homocysteine + 5-Methoxy-2-methyl-3-(all-trans-polyprenyl)benzene-1,4-diol (R09737, EC 2.1.1.201). Catalysed by demethylmenaquinone methyltransferase / 2-methoxy-6-polyprenyl-1,4-benzoquinol methylase: B9057_14160.
8) 5-Methoxy-2-methyl-3-(all-trans-polyprenyl)benzene-1,4-diol => 3-Demethylubiquinol. Reaction R12067. No gene is listed for this step.
9) 3-Demethylubiquinol => Ubiquinol. S-Adenosyl-L-methionine + 3-Demethylubiquinol <=> S-Adenosyl-L-homocysteine + Ubiquinol (R12657, EC 2.1.1.64). Catalysed by 2-polyprenyl-6-hydroxyphenyl methylase / 3-demethylubiquinone-9 3-methyltransferase: B9057_13660.

[Pyridoxal phosphate biosynthesis, erythrose-4P => pyridoxal-P (module M00124, partly present)]
1) D-Erythrose 4-phosphate <=> 4-Phospho-D-erythronate. Reaction R01825. No gene is listed for this step.
2) 4-Phospho-D-erythronate <=> 2-Oxo-3-hydroxy-4-phosphobutanoate. Reaction R04210. No gene is listed for this step.
3) 2-Oxo-3-hydroxy-4-phosphobutanoate <=> O-Phospho-4-hydroxy-L-threonine. O-Phospho-4-hydroxy-L-threonine + 2-Oxoglutarate <=> 2-Oxo-3-hydroxy-4-phosphobutanoate + L-Glutamate (R05085, EC 2.6.1.52). Catalysed by phosphoserine aminotransferase: B9057_12860.
4) O-Phospho-4-hydroxy-L-threonine => 2-Amino-3-oxo-4-phosphonooxybutyrate. O-Phospho-4-hydroxy-L-threonine + NAD+ <=> 2-Amino-3-oxo-4-phosphonooxybutyrate + NADH + H+ (R05681, EC 1.1.1.262). Catalysed by 4-hydroxythreonine-4-phosphate dehydrogenase: B9057_08360.
5) 2-Amino-3-oxo-4-phosphonooxybutyrate => 3-Amino-2-oxopropyl phosphate. 2-Amino-3-oxo-4-phosphonooxybutyrate <=> 3-Amino-2-oxopropyl phosphate + CO2 (R07406, EC 1.1.1.262). Catalysed by 4-hydroxythreonine-4-phosphate dehydrogenase: B9057_08360.
6) 3-Amino-2-oxopropyl phosphate => Pyridoxine phosphate. 3-Amino-2-oxopropyl phosphate + 1-Deoxy-D-xylulose 5-phosphate <=> Pyridoxine phosphate + Orthophosphate + 2 H2O (R05838, EC 2.6.99.2). Catalysed by pyridoxine 5-phosphate synthase: B9057_00740.
7) Pyridoxine phosphate => Pyridoxal phosphate. Pyridoxine phosphate + Oxygen <=> Hydrogen peroxide + Pyridoxal phosphate (R00278, EC 1.4.3.5). Catalysed by pyridoxamine 5'-phosphate oxidase: B9057_05910.

[Pantothenate biosynthesis, valine/L-aspartate => pantothenate (module M00119, partly present)]
1) L-Valine <=> 3-Methyl-2-oxobutanoic acid. L-Valine + 2-Oxoglutarate <=> 3-Methyl-2-oxobutanoic acid + L-Glutamate (R01214, EC 2.6.1.42). Catalysed by branched-chain amino acid aminotransferase: B9057_13325, B9057_13760.
2) 3-Methyl-2-oxobutanoic acid => 2-Dehydropantoate. 5,10-Methylenetetrahydrofolate + 3-Methyl-2-oxobutanoic acid + H2O <=> Tetrahydrofolate + 2-Dehydropantoate (R01226, EC 2.1.2.11). Catalysed by 3-methyl-2-oxobutanoate hydroxymethyltransferase: B9057_02415, B9057_15540.
3) 2-Dehydropantoate => (R)-Pantoate. Reaction R02472. No gene is listed for this step.
4) New starting compound: L-Aspartate => beta-Alanine. Reaction R00489. No gene is listed for this step.
5) (R)-Pantoate + beta-Alanine => Pantothenate. ATP + (R)-Pantoate + beta-Alanine <=> AMP + Diphosphate + Pantothenate (R02473, EC 6.3.2.1). Catalysed by pantoate--beta-alanine ligase: B9057_02420.

[Further reactions]
  4-Amino-5-hydroxymethyl-2-methylpyrimidine diphosphate + 2-(2-Carboxy-4-methylthiazol-5-yl)ethyl phosphate => Thiamin monophosphate. 4-Amino-5-hydroxymethyl-2-methylpyrimidine diphosphate + 2-(2-Carboxy-4-methylthiazol-5-yl)ethyl phosphate <=> Thiamin monophosphate + Diphosphate + CO2 (R10712, EC 2.5.1.3). Catalysed by thiamine-phosphate pyrophosphorylase: B9057_06775.
  Demethylmenaquinol => Menaquinol. Demethylmenaquinol + S-Adenosyl-L-methionine <=> Menaquinol + S-Adenosyl-L-homocysteine (R09736, EC 2.1.1.163). Catalysed by demethylmenaquinone methyltransferase / 2-methoxy-6-polyprenyl-1,4-benzoquinol methylase: B9057_14160.
  Coproporphyrin III => Fe-coproporphyrin III. Fe-coproporphyrin III + 2 H+ <=> Coproporphyrin III + Fe2+ (R11329, EC 4.99.1.9). Catalysed by protoporphyrin/coproporphyrin ferrochelatase: B9057_13690.
  3-Hydroxy-L-kynurenine => 3-Hydroxyanthranilate. 3-Hydroxy-L-kynurenine + H2O <=> 3-Hydroxyanthranilate + L-Alanine (R02668, EC 3.7.1.3). Catalysed by kynureninase: B9057_09050.
  Nicotinate D-ribonucleotide => Deamino-NAD+. ATP + Nicotinate D-ribonucleotide <=> Diphosphate + Deamino-NAD+ (R03005, EC 2.7.7.18). Catalysed by nicotinate-nucleotide adenylyltransferase: B9057_01350.
  Deamino-NAD+ => NAD+. ATP + Deamino-NAD+ + Ammonia <=> AMP + Diphosphate + NAD+ (R00189, EC 6.3.1.5). Catalysed by NAD+ synthase: B9057_11230.
  Glycine => Iminoglycine. Glycine + Oxygen <=> Iminoglycine + Hydrogen peroxide (R07463, EC 1.4.3.19). Catalysed by glycine oxidase: B9057_00385.
  Glycine => 5-Aminolevulinate. Succinyl-CoA + Glycine <=> 5-Aminolevulinate + CoA + CO2 (R00830, EC 2.3.1.37). Catalysed by 5-aminolevulinate synthase: B9057_03175, B9057_09705.
  Sirohydrochlorin => Siroheme. Siroheme + 2 H+ <=> Fe2+ + Sirohydrochlorin (R02864, EC 4.99.1.4). Catalysed by uroporphyrin-III C-methyltransferase / precorrin-2 dehydrogenase / sirohydrochlorin ferrochelatase: B9057_07990, B9057_09925.
  7,8-Dihydroneopterin => 6-(Hydroxymethyl)-7,8-dihydropterin. 7,8-Dihydroneopterin <=> Glycolaldehyde + 6-(Hydroxymethyl)-7,8-dihydropterin (R03504, EC 4.1.2.25). Catalysed by 7,8-dihydroneopterin aldolase/epimerase/oxygenase: B9057_03620.
  6-(Hydroxymethyl)-7,8-dihydropterin => Dihydropteroate. 6-(Hydroxymethyl)-7,8-dihydropterin + 4-Aminobenzoate <=> Dihydropteroate + H2O (R03066, EC 2.5.1.15). Catalysed by dihydropteroate synthase: B9057_03625.
  6-Hydroxymethyl-7,8-dihydropterin diphosphate => Dihydropteroate. 6-Hydroxymethyl-7,8-dihydropterin diphosphate + 4-Aminobenzoate <=> Diphosphate + Dihydropteroate (R03067, EC 2.5.1.15). Catalysed by dihydropteroate synthase: B9057_03625.
  Dihydropteroate => Dihydrofolate. ATP + Dihydropteroate + L-Glutamate <=> ADP + Orthophosphate + Dihydrofolate (R02237, EC 6.3.2.12, 6.3.2.17). Catalysed by dihydrofolate synthase / folylpolyglutamate synthase: B9057_12565.
  D-Glucose 1-phosphate => UDP-glucose. UTP + D-Glucose 1-phosphate <=> Diphosphate + UDP-glucose (R00289, EC 2.7.7.9). Catalysed by UTP--glucose-1-phosphate uridylyltransferase: B9057_13555, B9057_14980.
  UDP-glucose => UDP-glucuronate. UDP-glucose + H2O + 2 NAD+ <=> UDP-glucuronate + 2 NADH + 2 H+ (R00286, EC 1.1.1.22). Catalysed by UDPglucose 6-dehydrogenase: B9057_02085.
  Thiamin monophosphate => Thiamine. Thiamin monophosphate + H2O <=> Thiamine + Orthophosphate (R02135, EC 3.1.3.1). Catalysed by alkaline phosphatase: B9057_02745.
  Thiamine => Thiamin diphosphate. ATP + Thiamine <=> AMP + Thiamin diphosphate (R00619, EC 2.7.6.2). Catalysed by thiamine pyrophosphokinase: B9057_10810.
  L-Glutamine => Carbamoyl phosphate. 2 ATP + L-Glutamine + HCO3- + H2O <=> 2 ADP + Orthophosphate + L-Glutamate + Carbamoyl phosphate (R00575, EC 6.3.5.5). Catalysed by carbamoyl-phosphate synthase large subunit: B9057_01510; carbamoyl-phosphate synthase small subunit: B9057_03675.
  Carbamoyl phosphate => N-Carbamoyl-L-aspartate. Carbamoyl phosphate + L-Aspartate <=> Orthophosphate + N-Carbamoyl-L-aspartate (R01397, EC 2.1.3.2). Catalysed by aspartate carbamoyltransferase catalytic subunit: B9057_11610.
  N-Carbamoyl-L-aspartate => (S)-Dihydroorotate. (S)-Dihydroorotate + H2O <=> N-Carbamoyl-L-aspartate (R01993, EC 3.5.2.3). Catalysed by dihydroorotase: B9057_08600, B9057_11620.
  (S)-Dihydroorotate => Orotate. (S)-Dihydroorotate + Quinone <=> Orotate + Hydroquinone (R01868, EC 1.3.5.2). Catalysed by dihydroorotate dehydrogenase: B9057_09395.
  Orotate + 5-Phospho-alpha-D-ribose 1-diphosphate => Orotidine 5'-phosphate. Orotidine 5'-phosphate + Diphosphate <=> Orotate + 5-Phospho-alpha-D-ribose 1-diphosphate (R01870, EC 2.4.2.10). Catalysed by orotate phosphoribosyltransferase: B9057_08605.
  3-Aminopropanal => beta-Alanine. 3-Aminopropanal + NAD+ + H2O <=> beta-Alanine + NADH + H+ (R00904, EC 1.2.1.3). Catalysed by aldehyde dehydrogenase (NAD+): B9057_00165, B9057_02520.
  7,8-Dihydroneopterin 3'-triphosphate => 7,8-Dihydroneopterin. 7,8-Dihydroneopterin 3'-triphosphate + 3 H2O <=> 7,8-Dihydroneopterin + 3 Orthophosphate (R04620, EC 3.1.3.1). Catalysed by alkaline phosphatase: B9057_02745.
  Chorismate => 4-Amino-4-deoxychorismate. Chorismate + L-Glutamine <=> 4-Amino-4-deoxychorismate + L-Glutamate (R01716, EC 2.6.1.85). Catalysed by para-aminobenzoate synthetase component I: B9057_01515.
  4-Amino-4-deoxychorismate => 4-Aminobenzoate. 4-Amino-4-deoxychorismate <=> 4-Aminobenzoate + Pyruvate (R05553, EC 4.1.3.38). Catalysed by 4-amino-4-deoxychorismate lyase: B9057_01520.
  Heme => Heme O. Heme + H2O + trans,trans-Farnesyl diphosphate <=> Heme O + Diphosphate (R07411, EC 2.5.1.141). Catalysed by heme o synthase: B9057_01710.
  Heme O => Heme A. Heme O + H2O + 2 Acceptor <=> Heme A + 2 Reduced acceptor (R07412, EC 1.17.99.9). Catalysed by heme a synthase: B9057_06785.
  GTP => 7,8-Dihydroneopterin 3'-triphosphate. GTP + H2O <=> 7,8-Dihydroneopterin 3'-triphosphate + Formate (R00424, EC 3.5.4.16). Catalysed by GTP cyclohydrolase IB: B9057_03575.
  4-Methyl-5-(2-phosphooxyethyl)thiazole + 4-Amino-5-hydroxymethyl-2-methylpyrimidine diphosphate => Thiamin monophosphate. 4-Amino-5-hydroxymethyl-2-methylpyrimidine diphosphate + 4-Methyl-5-(2-phosphooxyethyl)thiazole <=> Diphosphate + Thiamin monophosphate (R03223, EC 2.5.1.3). Catalysed by thiamine-phosphate pyrophosphorylase: B9057_06775.
  NAD+ => NADP+. ATP + NAD+ <=> ADP + NADP+ (R00104, EC 2.7.1.23). Catalysed by NAD+ kinase: B9057_09520.
  Tetrahydrofolate <=> THF-L-glutamate. ATP + Tetrahydrofolate + L-Glutamate <=> ADP + Orthophosphate + THF-L-glutamate (R00942, EC 6.3.2.17). Catalysed by dihydrofolate synthase / folylpolyglutamate synthase: B9057_12565.
  UDP-glucuronate <=> UDP-D-galacturonate (R01385, EC 5.1.3.6). Catalysed by UDP-glucuronate 4-epimerase: B9057_02090.
  Enzyme N6-(dihydrolipoyl)lysine <=> Enzyme N6-(lipoyl)lysine. Enzyme N6-(dihydrolipoyl)lysine + NAD+ <=> Enzyme N6-(lipoyl)lysine + NADH + H+ (R07618, EC 1.8.1.4). Catalysed by dihydrolipoyl dehydrogenase: B9057_02130, B9057_08475.
  L-Methionine => S-Adenosyl-L-methionine. Orthophosphate + Diphosphate + S-Adenosyl-L-methionine <=> ATP + L-Methionine + H2O (R00177, EC 2.5.1.6). Catalysed by S-adenosylmethionine synthetase: B9057_01465.
  Nicotinamide => Nicotinate. Nicotinamide + H2O <=> Nicotinate + Ammonia (R01268, EC 3.5.1.19). Catalysed by nicotinamidase/pyrazinamidase: B9057_00060.
  Nicotinate => Nicotinate D-ribonucleotide. Nicotinate D-ribonucleotide + Diphosphate + ADP + Orthophosphate <=> Nicotinate + 5-Phospho-alpha-D-ribose 1-diphosphate + ATP + H2O + H+ (R01724, EC 6.3.4.21). Catalysed by nicotinate phosphoribosyltransferase: B9057_00070.
  Cob(I)alamin => Cobamide coenzyme. ATP + Cob(I)alamin <=> Triphosphate + Cobamide coenzyme (R01492, EC 2.5.1.17). Catalysed by cob(I)alamin adenosyltransferase: B9057_00855; cob(I)alamin adenosyltransferase: B9057_00395.
  L-Cysteine => [Enzyme]-S-sulfanylcysteine. [Enzyme]-cysteine + L-Cysteine <=> [Enzyme]-S-sulfanylcysteine + L-Alanine (R07460, EC 2.8.1.7). Catalysed by cysteine desulfurase: B9057_07400.
  Reduced FMN => Dimethylbenzimidazole. Reduced FMN + Oxygen <=> Dimethylbenzimidazole + D-Erythrose 4-phosphate + H2O (R09083, EC 1.13.11.79). Catalysed by 5,6-dimethylbenzimidazole synthase: B9057_11020.
  THF-polyglutamate <=> THF-polyglutamate. ATP + THF-polyglutamate(n) + L-Glutamate <=> ADP + Orthophosphate + THF-polyglutamate(n+1) (R04241, EC 6.3.2.17). Catalysed by dihydrofolate synthase / folylpolyglutamate synthase: B9057_12565.

[Other genes on the map]
  B9057_00720: 2-amino-4-hydroxy-6-hydroxymethyldihydropteridine diphosphokinase [K00950; EC 2.7.6.3]

[Modules complete in this genome]
  Adenine ribonucleotide biosynthesis, IMP => ADP,ATP (M00049)
  Pyrimidine ribonucleotide biosynthesis, UMP => UDP/UTP,CDP/CTP (M00052)
  C1-unit interconversion, prokaryotes (M00140)
  Glutathione biosynthesis, glutamate => glutathione (M00118)
  Coenzyme A biosynthesis, pantothenate => CoA (M00120)
  Cobalamin biosynthesis, cobyrinate a,c-diamide => cobalamin (M00122)
  Lipoic acid biosynthesis, plants and bacteria, octanoyl-ACP => dihydrolipoyl-E2/H (M00881)
  Molybdenum cofactor biosynthesis, GTP => molybdenum cofactor (M00880)
